AGORA2 Escherichia coli P0304777 13: Fatty acid synthesis
Organism: Escherichia coli P0304777 13
127 reactions and 12 genes.

- 2-methylpropionyl-ACP,isobutyryl-ACP + H+ + Malonyl-[acyl-carrier protein] → 4-methyl-3-oxo-pentanoyl-ACP + acyl carrier protein + CO2 in the cytosol. 2-methylpropionyl-ACPmalonyl-[acyl-carrier-protein] C-acyltransferase (decarboxylating) (EC 2.3.1.41), encoded by ECP030477713_RS06300 and ECP030477713_RS06320.
- 4-methyl-3-oxo-pentanoyl-ACP + H+ + NADPH ⇌ 4-methyl-3-hydroxy-pentanoyl-ACP + NADP+ in the cytosol. 4-methyl-3-oxo-pentanoyl-ACPNADP+ oxidoreductase (EC 1.1.1.100), encoded by ECP030477713_RS22715 or ECP030477713_RS06310.
- 3-methylbutanoyl-ACP,isovaleryl-ACP + H+ + Malonyl-[acyl-carrier protein] → 5-methyl-3-oxo-hexanoyl-ACP + acyl carrier protein + CO2 in the cytosol. 3-methylbutanoyl-ACPmalonyl-[acyl-carrier-protein] C-acyltransferase (decarboxylating) (EC 2.3.1.41), encoded by ECP030477713_RS06300 and ECP030477713_RS06320.
- 5-methyl-3-oxo-hexanoyl-ACP + H+ + NADPH ⇌ 5-methyl-3-hydroxy-hexanoyl-ACP + NADP+ in the cytosol. 5-methyl-3-oxo-hexanoyl-ACPNADP+ oxidoreductase (EC 1.1.1.100), encoded by ECP030477713_RS06310 or ECP030477713_RS22715.
- 5-methyl-3-hydroxy-hexanoyl-ACP → 5-methyl-trans-hex-2-enoyl-ACP + H2O in the cytosol. 5-methyl-3-hydroxy-hexanoyl-ACP hydro-lyase (EC 4.2.1.59), no gene assigned.
- 5-methyl-trans-hex-2-enoyl-ACP + H+ + NADH → 5-methyl-hexanoyl-ACP + NAD+ in the cytosol. 5-methyl-trans-hex-2-enoyl-ACPNAD+ oxidoreductase (A-specific) (EC 1.3.1.9), encoded by ECP030477713_RS07385.
- 5-methyl-hexanoyl-ACP + H+ + Malonyl-[acyl-carrier protein] → 7-methyl-3-oxo-octanoyl-ACP + acyl carrier protein + CO2 in the cytosol. 5-methyl-hexanoyl-ACPmalonyl-[acyl-carrier-protein] C-acyltransferase (decarboxylating) (EC 2.3.1.41), encoded by ECP030477713_RS06300 and ECP030477713_RS06320.
- 7-methyl-3-oxo-octanoyl-ACP + H+ + NADPH ⇌ 7-methyl-3-hydroxy-octanoyl-ACP + NADP+ in the cytosol. 7-methyl-3-oxo-octanoyl-ACPNADP+ oxidoreductase (EC 1.1.1.100), encoded by ECP030477713_RS06310 or ECP030477713_RS22715.
- 7-methyl-3-hydroxy-octanoyl-ACP → 7-methyl-trans-oct-2-enoyl-ACP + H2O in the cytosol. 7-methyl-3-hydroxy-octanoyl-ACP hydro-lyase (EC 4.2.1.59), no gene assigned.
- 7-methyl-trans-oct-2-enoyl-ACP + H+ + NADH → 7-methyl-octanoyl-ACP + NAD+ in the cytosol. 7-methyl-trans-oct-2-enoyl-ACPNAD+ oxidoreductase (A-specific) (EC 1.3.1.9), encoded by ECP030477713_RS07385.
- 7-methyl-octanoyl-ACP + H+ + Malonyl-[acyl-carrier protein] → 9-methyl-3-oxo-decanoyl-ACP + acyl carrier protein + CO2 in the cytosol. 7-methyl-octanoyl-ACPmalonyl-[acyl-carrier-protein] C-acyltransferase (decarboxylating) (EC 2.3.1.41), encoded by ECP030477713_RS06300 and ECP030477713_RS06320.
- 9-methyl-3-oxo-decanoyl-ACP + H+ + NADPH ⇌ 9-methyl-3-hydroxy-decanoyl-ACP + NADP+ in the cytosol. 9-methyl-3-oxo-decanoyl-ACPNADP+ oxidoreductase (EC 1.1.1.100), encoded by ECP030477713_RS22715 or ECP030477713_RS06310.
- 9-methyl-3-hydroxy-decanoyl-ACP → 9-methyl-trans-dec-2-enoyl-ACP + H2O in the cytosol. 9-methyl-3-hydroxy-decanoyl-ACP hydro-lyase (EC 4.2.1.59), no gene assigned.
- 9-methyl-trans-dec-2-enoyl-ACP + H+ + NADH → 9-methyl-decanoyl-ACP + NAD+ in the cytosol. 9-methyl-trans-dec-2-enoyl-ACPNAD+ oxidoreductase (A-specific) (EC 1.3.1.9), encoded by ECP030477713_RS07385.
- 9-methyl-decanoyl-ACP + H+ + Malonyl-[acyl-carrier protein] → 11-methyl-3-oxo-dodecanoyl-ACP + acyl carrier protein + CO2 in the cytosol. 9-methyl-decanoyl-ACPmalonyl-[acyl-carrier-protein] C-acyltransferase (decarboxylating) (EC 2.3.1.41), encoded by ECP030477713_RS06300 and ECP030477713_RS06320.
- 11-methyl-3-oxo-dodecanoyl-ACP + H+ + NADPH ⇌ 11-methyl-3-hydroxy-dodecanoyl-ACP + NADP+ in the cytosol. 11-methyl-3-oxo-dodecanoyl-ACPNADP+ oxidoreductase (EC 1.1.1.100), encoded by ECP030477713_RS22715 or ECP030477713_RS06310.
- 11-methyl-3-hydroxy-dodecanoyl-ACP → 11-methyl-trans-dodec-2-enoyl-ACP + H2O in the cytosol. 11-methyl-3-hydroxy-dodecanoyl-ACP hydro-lyase (EC 4.2.1.59), no gene assigned.
- 11-methyl-trans-dodec-2-enoyl-ACP + H+ + NADH → 11-methyl-dodecanoyl-ACP + NAD+ in the cytosol. 11-methyl-trans-dodec-2-enoyl-ACPNAD+ oxidoreductase (A-specific) (EC 1.3.1.9), encoded by ECP030477713_RS07385.
- 11-methyl-dodecanoyl-ACP + H+ + Malonyl-[acyl-carrier protein] → 13-methyl-3-oxo-tetra-decanoyl-ACP + acyl carrier protein + CO2 in the cytosol. 11-methyl-dodecanoyl-ACPmalonyl-[acyl-carrier-protein] C-acyltransferase (decarboxylating) (EC 2.3.1.41), encoded by ECP030477713_RS06320 and ECP030477713_RS06300.
- 13-methyl-3-oxo-tetra-decanoyl-ACP + H+ + NADPH ⇌ 13-methyl-3-hydroxy-tetra-decanoyl-ACP + NADP+ in the cytosol. 13-methyl-3-oxo-tetra-decanoyl-ACPNADP+ oxidoreductase (EC 1.1.1.100), encoded by ECP030477713_RS22715 or ECP030477713_RS06310.
- 13-methyl-3-hydroxy-tetra-decanoyl-ACP → 13-methyl-trans-tetra-dec-2-enoyl-ACP + H2O in the cytosol. 13-methyl-3-hydroxy-tetra-decanoyl-ACP hydro-lyase (EC 4.2.1.59), no gene assigned.
- 13-methyl-trans-tetra-dec-2-enoyl-ACP + H+ + NADH → 13-methyl-tetra-decanoyl-ACP + NAD+ in the cytosol. 13-methyl-trans-tetra-dec-2-enoyl-ACPNAD+ oxidoreductase (A-specific) (EC 1.3.1.9), encoded by ECP030477713_RS07385.
- 13-methyl-tetra-decanoyl-ACP + H+ + Malonyl-[acyl-carrier protein] → 15-methyl-3-oxo-hexa-decanoyl-ACP + acyl carrier protein + CO2 in the cytosol. 13-methyl-tetra-decanoyl-ACPmalonyl-[acyl-carrier-protein] C-acyltransferase (decarboxylating) (EC 2.3.1.41), encoded by ECP030477713_RS06320 and ECP030477713_RS06300.
- 15-methyl-3-oxo-hexa-decanoyl-ACP + H+ + NADPH ⇌ 15-methyl-3-hydroxy-hexa-decanoyl-ACP + NADP+ in the cytosol. 15-methyl-3-oxo-hexa-decanoyl-ACPNADP+ oxidoreductase (EC 1.1.1.100), encoded by ECP030477713_RS06310 or ECP030477713_RS22715.
- 15-methyl-3-hydroxy-hexa-decanoyl-ACP → 15-methyl-trans-hexa-dec-2-enoyl-ACP + H2O in the cytosol. 15-methyl-3-hydroxy-hexa-decanoyl-ACP hydro-lyase (EC 4.2.1.59), no gene assigned.
- 15-methyl-trans-hexa-dec-2-enoyl-ACP + H+ + NADH → 15-methyl-hexa-decanoyl-ACP + NAD+ in the cytosol. 15-methyl-trans-hexa-dec-2-enoyl-ACPNAD+ oxidoreductase (A-specific) (EC 1.3.1.9), encoded by ECP030477713_RS07385.
- 2-methylbutanoyl-ACP,2-methylbutyryl-ACP + H+ + Malonyl-[acyl-carrier protein] → 4-methyl-3-oxo-hexanoyl-ACP + acyl carrier protein + CO2 in the cytosol. 4-methyl-3-oxo-hexanoyl-ACPmalonyl-[acyl-carrier-protein] C-acyltransferase (decarboxylating) (EC 2.3.1.41), encoded by ECP030477713_RS06320 and ECP030477713_RS06300.
- 4-methyl-3-oxo-hexanoyl-ACP + H+ + NADPH ⇌ 4-methyl-3-hydroxy-hexanoyl-ACP + NADP+ in the cytosol. 4-methyl-3-oxo-hexanoyl-ACPNADP+ oxidoreductase (EC 1.1.1.100), encoded by ECP030477713_RS22715 or ECP030477713_RS06310.
- 4-methyl-3-hydroxy-hexanoyl-ACP → 4-methyl-trans-hex-2-enoyl-ACP + H2O in the cytosol. 4-methyl-3-hydroxy-hexanoyl-ACP hydro-lyase (EC 4.2.1.59), no gene assigned.
- 4-methyl-trans-hex-2-enoyl-ACP + H+ + NADH → 4-methyl-hexanoyl-ACP + NAD+ in the cytosol. 4-methyl-trans-hex-2-enoyl-ACPNAD+ oxidoreductase (A-specific) (EC 1.3.1.9), encoded by ECP030477713_RS07385.
- 4-methyl-hexanoyl-ACP + H+ + Malonyl-[acyl-carrier protein] → 6-methyl-3-oxo-octanoyl-ACP + acyl carrier protein + CO2 in the cytosol. 4-methyl-hexanoyl-ACPmalonyl-[acyl-carrier-protein] C-acyltransferase (decarboxylating) (EC 2.3.1.41), encoded by ECP030477713_RS06300 and ECP030477713_RS06320.
- 6-methyl-3-oxo-octanoyl-ACP + H+ + NADPH ⇌ 6-methyl-3-hydroxy-octanoyl-ACP + NADP+ in the cytosol. 6-methyl-3-oxo-octanoyl-ACPNADP+ oxidoreductase (EC 1.1.1.100), encoded by ECP030477713_RS22715 or ECP030477713_RS06310.
- 6-methyl-3-hydroxy-octanoyl-ACP → 6-methyl-trans-oct-2-enoyl-ACP + H2O in the cytosol. 6-methyl-3-hydroxy-octanoyl-ACP hydro-lyase (EC 4.2.1.59), no gene assigned.
- 6-methyl-trans-oct-2-enoyl-ACP + H+ + NADH → 6-methyl-octanoyl-ACP + NAD+ in the cytosol. 6-methyl-trans-oct-2-enoyl-ACPNAD+ oxidoreductase (A-specific) (EC 1.3.1.9), encoded by ECP030477713_RS07385.
- 6-methyl-octanoyl-ACP + H+ + Malonyl-[acyl-carrier protein] → 8-methyl-3-oxo-decanoyl-ACP + acyl carrier protein + CO2 in the cytosol. 6-methyl-octanoyl-ACPmalonyl-[acyl-carrier-protein] C-acyltransferase (decarboxylating) (EC 2.3.1.41), encoded by ECP030477713_RS06320 and ECP030477713_RS06300.
- 8-methyl-3-oxo-decanoyl-ACP + H+ + NADPH ⇌ 8-methyl-3-hydroxy-decanoyl-ACP + NADP+ in the cytosol. 8-methyl-3-oxo-decanoyl-ACPNADP+ oxidoreductase (EC 1.1.1.100), encoded by ECP030477713_RS06310 or ECP030477713_RS22715.
- 8-methyl-3-hydroxy-decanoyl-ACP → 8-methyl-trans-dec-2-enoyl-ACP + H2O in the cytosol. 8-methyl-3-hydroxy-decanoyl-ACP hydro-lyase (EC 4.2.1.59), no gene assigned.
- 8-methyl-trans-dec-2-enoyl-ACP + H+ + NADH → 8-methyl-decanoyl-ACP + NAD+ in the cytosol. 8-methyl-trans-dec-2-enoyl-ACPNAD+ oxidoreductase (A-specific) (EC 1.3.1.9), encoded by ECP030477713_RS07385.
- 8-methyl-decanoyl-ACP + H+ + Malonyl-[acyl-carrier protein] → 10-methyl-3-oxo-dodecanoyl-ACP + acyl carrier protein + CO2 in the cytosol. 8-methyl-decanoyl-ACPmalonyl-[acyl-carrier-protein] C-acyltransferase (decarboxylating) (EC 2.3.1.41), encoded by ECP030477713_RS06300 and ECP030477713_RS06320.
- 10-methyl-3-oxo-dodecanoyl-ACP + H+ + NADPH ⇌ 10-methyl-3-hydroxy-dodecanoyl-ACP + NADP+ in the cytosol. 10-methyl-3-oxo-dodecanoyl-ACPNADP+ oxidoreductase (EC 1.1.1.100), encoded by ECP030477713_RS06310 or ECP030477713_RS22715.
- 10-methyl-3-hydroxy-dodecanoyl-ACP → 10-methyl-trans-dodec-2-enoyl-ACP + H2O in the cytosol. 10-methyl-3-hydroxy-dodecanoyl-ACP hydro-lyase (EC 4.2.1.59), no gene assigned.
- 10-methyl-trans-dodec-2-enoyl-ACP + H+ + NADH → 10-methyl-dodecanoyl-ACP + NAD+ in the cytosol. 10-methyl-trans-dodec-2-enoyl-ACPNAD+ oxidoreductase (A-specific) (EC 1.3.1.9), encoded by ECP030477713_RS07385.
- 10-methyl-dodecanoyl-ACP + H+ + Malonyl-[acyl-carrier protein] → 12-methyl-3-oxo-tetra-decanoyl-ACP + acyl carrier protein + CO2 in the cytosol. 10-methyl-dodecanoyl-ACPmalonyl-[acyl-carrier-protein] C-acyltransferase (decarboxylating) (EC 2.3.1.41), encoded by ECP030477713_RS06320 and ECP030477713_RS06300.
- 12-methyl-3-oxo-tetra-decanoyl-ACP + H+ + NADPH ⇌ 12-methyl-3-hydroxy-tetra-decanoyl-ACP + NADP+ in the cytosol. 12-methyl-3-oxo-tetra-decanoyl-ACPNADP+ oxidoreductase (EC 1.1.1.100), encoded by ECP030477713_RS06310 or ECP030477713_RS22715.
- 12-methyl-3-hydroxy-tetra-decanoyl-ACP → 12-methyl-trans-tetra-dec-2-enoyl-ACP + H2O in the cytosol. 12-methyl-3-hydroxy-tetra-decanoyl-ACP hydro-lyase (EC 4.2.1.59), no gene assigned.
- 12-methyl-trans-tetra-dec-2-enoyl-ACP + H+ + NADH → 12-methyl-tetra-decanoyl-ACP + NAD+ in the cytosol. 12-methyl-trans-tetra-dec-2-enoyl-ACPNAD+ oxidoreductase (A-specific) (EC 1.3.1.9), encoded by ECP030477713_RS07385.
- 12-methyl-tetra-decanoyl-ACP + H+ + Malonyl-[acyl-carrier protein] → 14-methyl-3-oxo-hexa-decanoyl-ACP + acyl carrier protein + CO2 in the cytosol. 12-methyl-tetra-decanoyl-ACPmalonyl-[acyl-carrier-protein] C-acyltransferase (decarboxylating) (EC 2.3.1.41), encoded by ECP030477713_RS06320 and ECP030477713_RS06300.
- 14-methyl-3-oxo-hexa-decanoyl-ACP + H+ + NADPH ⇌ 14-methyl-3-hydroxy-hexa-decanoyl-ACP + NADP+ in the cytosol. 14-methyl-3-oxo-hexa-decanoyl-ACPNADP+ oxidoreductase (EC 1.1.1.100), encoded by ECP030477713_RS22715 or ECP030477713_RS06310.
- 14-methyl-3-hydroxy-hexa-decanoyl-ACP → 14-methyl-trans-hexa-dec-2-enoyl-ACP + H2O in the cytosol. 14-methyl-3-hydroxy-hexa-decanoyl-ACP hydro-lyase (EC 4.2.1.59), no gene assigned.
- 14-methyl-trans-hexa-dec-2-enoyl-ACP + H+ + NADH → 14-methyl-hexa-decanoyl-ACP + NAD+ in the cytosol. 14-methyl-trans-hexa-dec-2-enoyl-ACPNAD+ oxidoreductase (A-specific) (EC 1.3.1.9), encoded by ECP030477713_RS07385.
- 10-methyl-trans-undec-2-enoyl-ACP + H+ + NADH → 10-methyl-undecanoyl-ACP + NAD+ in the cytosol. 10-methyl-trans-undec-2-enoyl-ACPNAD+ oxidoreductase (A-specific) (EC 1.3.1.9), encoded by ECP030477713_RS07385.
- 10-methyl-undecanoyl-ACP + H+ + Malonyl-[acyl-carrier protein] → 12-methyl-3-oxo-tridecanoyl-ACP + acyl carrier protein + CO2 in the cytosol. 10-methyl-undecanoyl-ACPmalonyl-[acyl-carrier-protein] C-acyltransferase (decarboxylating) (EC 2.3.1.41), encoded by ECP030477713_RS06300 and ECP030477713_RS06320.
- 12-methyl-3-oxo-tridecanoyl-ACP + H+ + NADPH ⇌ 12-methyl-3-hydroxy-tridecanoyl-ACP + NADP+ in the cytosol. 12-methyl-3-oxo-tridecanoyl-ACPNADP+ oxidoreductase (EC 1.1.1.100), encoded by ECP030477713_RS06310 or ECP030477713_RS22715.
- 12-methyl-trans-tridec-2-enoyl-ACP + H+ + NADH → 12-methyl-tridecanoyl-ACP + NAD+ in the cytosol. 12-methyl-trans-tridec-2-enoyl-ACPNAD+ oxidoreductase (A-specific) (EC 1.3.1.9), encoded by ECP030477713_RS07385.
- 12-methyl-tridecanoyl-ACP + H+ + Malonyl-[acyl-carrier protein] → 14-methyl-3-oxo-pentadecanoyl-ACP + acyl carrier protein + CO2 in the cytosol. 12-methyl-tridecanoyl-ACPmalonyl-[acyl-carrier-protein] C-acyltransferase (decarboxylating) (EC 2.3.1.41), encoded by ECP030477713_RS06300 and ECP030477713_RS06320.
- 14-methyl-3-oxo-pentadecanoyl-ACP + H+ + NADPH ⇌ 14-methyl-3-hydroxy-pentadecanoyl-ACP + NADP+ in the cytosol. 14-methyl-3-oxo-pentadecanoyl-ACPNADP+ oxidoreductase (EC 1.1.1.100), encoded by ECP030477713_RS22715 or ECP030477713_RS06310.
- 14-methyl-trans-pentadec-2-enoyl-ACP + H+ + NADH → 14-methyl-pentadecanoyl-ACP + NAD+ in the cytosol. 14-methyl-trans-pentadec-2-enoyl-ACPNAD+ oxidoreductase (A-specific) (EC 1.3.1.9), encoded by ECP030477713_RS07385.
- 4-methyl-trans-pent-2-enoyl-ACP + H+ + NADH → 4-methyl-pentanoyl-ACP + NAD+ in the cytosol. 4-methyl-trans-pent-2-enoyl-ACPNAD+ oxidoreductase (A-specific) (EC 1.3.1.9), encoded by ECP030477713_RS07385.
- 4-methyl-pentanoyl-ACP + H+ + Malonyl-[acyl-carrier protein] → 6-methyl-3-oxo-heptanoyl-ACP + acyl carrier protein + CO2 in the cytosol. 4-methyl-pentanoyl-ACPmalonyl-[acyl-carrier-protein] C-acyltransferase (decarboxylating) (EC 2.3.1.41), encoded by ECP030477713_RS06320 and ECP030477713_RS06300.
- 6-methyl-3-oxo-heptanoyl-ACP + H+ + NADPH ⇌ 6-methyl-3-hydroxy-heptanoyl-ACP + NADP+ in the cytosol. 6-methyl-3-oxo-heptanoyl-ACPNADP+ oxidoreductase (EC 1.1.1.100), encoded by ECP030477713_RS22715 or ECP030477713_RS06310.
- 6-methyl-trans-hept-2-enoyl-ACP + H+ + NADH → 6-methyl-heptanoyl-ACP + NAD+ in the cytosol. 6-methyl-trans-hept-2-enoyl-ACPNAD+ oxidoreductase (A-specific) (EC 1.3.1.9), encoded by ECP030477713_RS07385.
- 6-methyl-heptanoyl-ACP + H+ + Malonyl-[acyl-carrier protein] → 8-methyl-3-oxo-nonanoyl-ACP + acyl carrier protein + CO2 in the cytosol. 6-methyl-heptanoyl-ACPmalonyl-[acyl-carrier-protein] C-acyltransferase (decarboxylating) (EC 2.3.1.41), encoded by ECP030477713_RS06320 and ECP030477713_RS06300.
- 8-methyl-3-oxo-nonanoyl-ACP + H+ + NADPH ⇌ 8-methyl-3-hydroxy-nonanoyl-ACP + NADP+ in the cytosol. 8-methyl-3-oxo-nonanoyl-ACPNADP+ oxidoreductase (EC 1.1.1.100), encoded by ECP030477713_RS06310 or ECP030477713_RS22715.
- 8-methyl-trans-non-2-enoyl-ACP + H+ + NADH → 8-methyl-nonanoyl-ACP + NAD+ in the cytosol. 8-methyl-trans-non-2-enoyl-ACPNAD+ oxidoreductase (A-specific) (EC 1.3.1.9), encoded by ECP030477713_RS07385.
- 8-methyl-nonanoyl-ACP + H+ + Malonyl-[acyl-carrier protein] → 10-methyl-3-oxo-undecanoyl-ACP + acyl carrier protein + CO2 in the cytosol. 8-methyl-nonanoyl-ACPmalonyl-[acyl-carrier-protein] C-acyltransferase (decarboxylating) (EC 2.3.1.41), encoded by ECP030477713_RS06300 and ECP030477713_RS06320.
- 10-methyl-3-oxo-undecanoyl-ACP + H+ + NADPH ⇌ 10-methyl-3-hydroxy-undecanoyl-ACP + NADP+ in the cytosol. 10-methyl-3-oxo-undecanoyl-ACPNADP+ oxidoreductase (EC 1.1.1.100), encoded by ECP030477713_RS06310 or ECP030477713_RS22715.
- 2-Methylprop-2-enoyl-CoA + H2O → (S)-3-Hydroxyisobutyryl-CoA in the cytosol. 3-hydroxyacyl-CoA dehydratase (3-hydroxyisobutyryl-CoA) (EC 4.2.1.17), encoded by ECP030477713_RS12755 or ECP030477713_RS20780.
- (R)-3-hydroxybutanoyl-CoA(4-) ⇌ crotonoyl-CoA(4-) + H2O in the cytosol. 3-hydroxyacyl-CoA ((R)-3-hydroxybutanoyl-CoA) (EC 4.2.1.55), encoded by ECP030477713_RS22705.
- (S)-3-hydroxybutanoyl-CoA(4-) ⇌ crotonoyl-CoA(4-) + H2O in the cytosol. 3-hydroxyacyl-CoA dehydratase (3-hydroxybutanoyl-CoA) (EC 4.2.1.17), encoded by ECP030477713_RS20780 or ECP030477713_RS12755.
- 2-methylcrotonoyl-CoA(4-) + H2O ⇌ (2S,3S)-3-hydroxy-2-methylbutanoyl-CoA(4-) in the cytosol. 2-Methylprop-2-enoyl-CoA (2-Methylbut-2-enoyl-CoA) (EC 4.2.1.17), encoded by ECP030477713_RS20780 or ECP030477713_RS12755.
- (2S,3S)-3-hydroxy-2-methylbutanoyl-CoA(4-) + NAD+ ⇌ 2-methylacetoacetyl-CoA(4-) + H+ + NADH in the cytosol. 3-hydroxyacyl-CoA dehydrogenase (2-Methylacetoacetyl-CoA) (EC 1.1.1.35), encoded by unknown gene and (ECP030477713_RS20780 or ECP030477713_RS12755).
- ATP + CoA + tetradecanoate (n-C14:0) → AMP + Diphosphate + Tetradecanoyl-CoA (n-C14:0CoA) in the cytosol. Fatty-Acid- Coenzyme A Ligase (Tetradecanoate) (EC 6.2.1.3), encoded by ECP030477713_RS09725 or ECP030477713_RS16365 or ECP030477713_RS16360.
- ATP + CoA + Hexadecanoate (n-C16:0) → AMP + Palmitoyl-CoA (n-C16:0CoA) + Diphosphate in the cytosol. C160 Fatty Acid Activation (EC 6.2.1.3), encoded by ECP030477713_RS16360 or ECP030477713_RS16365 or ECP030477713_RS09725.
- ATP + CoA + Hexadecenoate (n-C16:1) ⇌ AMP + Hexadecenoyl-CoA (n-C16:1CoA) + Diphosphate in the cytosol. Fatty-Acid- Coenzyme A Ligase (Hexadecenoate), encoded by ECP030477713_RS16365 or ECP030477713_RS16360 or ECP030477713_RS09725.
- ATP + CoA + octadecanoate (n-C18:0) → AMP + Diphosphate + Stearoyl-CoA (n-C18:0CoA) in the cytosol. C180 Fatty Acid Activation (EC 6.2.1.3), encoded by ECP030477713_RS16360 or ECP030477713_RS16365 or ECP030477713_RS09725.
- ATP + CoA + octadecenoate (n-C18:1) → AMP + Octadecenoyl-CoA (n-C18:1CoA) + Diphosphate in the cytosol. C181 Fatty Acid Activation (EC 6.2.1.3), encoded by ECP030477713_RS16360 or ECP030477713_RS16365 or ECP030477713_RS09725.
- ATP + CoA + Fatty acid (Anteiso-C15:0) ⇌ fa4coa,Anteiso-C15:0 CoA Anteisopentadecanoyl-CoA + AMP + Diphosphate in the cytosol. fatty-acid--CoA ligase (ANTEISO15) (EC 6.2.1.3), encoded by ECP030477713_RS16360 or ECP030477713_RS16365 or ECP030477713_RS09725.
- ATP + CoA + Fatty acid (Anteiso-C17:0) ⇌ fa12coa,Anteiso-C17:0 CoA Anteisoheptadecanoyl-CoA + AMP + Diphosphate in the cytosol. fatty-acid--CoA ligase (ANTEISO17) (EC 6.2.1.3), encoded by ECP030477713_RS09725 or ECP030477713_RS16360 or ECP030477713_RS16365.
- ATP + CoA + Fatty acid (Iso-C14:0) ⇌ AMP + fa1coa,Iso-C14:0 CoA Isotetradecanoyl-CoA + Diphosphate in the cytosol. fatty-acid--CoA ligase (ISO14) (EC 6.2.1.3), encoded by ECP030477713_RS09725 or ECP030477713_RS16360 or ECP030477713_RS16365.
- ATP + CoA + Fatty acid (Iso-C15:0) ⇌ AMP + fa3coa,Iso-C15:0 CoA Isopentadecanoyl-CoA + Diphosphate in the cytosol. fatty-acid--CoA ligase (ISO15) (EC 6.2.1.3), encoded by ECP030477713_RS16360 or ECP030477713_RS16365 or ECP030477713_RS09725.
- ATP + CoA + Fatty acid (iso-C16:0) ⇌ AMP + fa6coa,Iso-C16:0 CoA Isohexadecanoyl-CoA + Diphosphate in the cytosol. fatty-acid--CoA ligase (ISO16) (EC 6.2.1.3), encoded by ECP030477713_RS09725 or ECP030477713_RS16360 or ECP030477713_RS16365.
- ATP + CoA + Fatty acid (Iso-C17:0) ⇌ AMP + fa11coa, Iso-C17:0 CoA Isoheptadecanoyl-CoA + Diphosphate in the cytosol. fatty-acid--CoA ligase (ISO17) (EC 6.2.1.3), encoded by ECP030477713_RS16360 or ECP030477713_RS16365 or ECP030477713_RS09725.
- Acetoacetyl-CoA + H+ + NADH ⇌ (S)-3-hydroxybutanoyl-CoA(4-) + NAD+ in the cytosol. 3-hydroxyacyl-CoA dehydrogenase (acetoacetyl-CoA) (EC 1.1.1.35), encoded by unknown gene and (ECP030477713_RS20780 or ECP030477713_RS12755).
- 3-Oxohexanoyl-CoA + H+ + NADH ⇌ (S)-3-Hydroxyhexanoyl-CoA + NAD+ in the cytosol. 3-hydroxyacyl-CoA dehydrogenase (3-oxohexanoyl-CoA) (EC 1.1.1.35), encoded by (ECP030477713_RS20780 or ECP030477713_RS12755) and unknown gene.
- 3-Oxooctanoyl-CoA + H+ + NADH ⇌ (S)-3-Hydroxyoctanoyl-CoA + NAD+ in the cytosol. 3-hydroxyacyl-CoA dehydrogenase (3-oxooctanoyl-CoA) (EC 1.1.1.35), encoded by (ECP030477713_RS20780 or ECP030477713_RS12755) and unknown gene.
- (S)-3-Hydroxyoctanoyl-CoA ⇌ H2O + trans-Oct-2-enoyl-CoA in the cytosol. 3-hydroxyacyl-CoA dehydratase (3-hydroxyoctanoyl-CoA) (EC 4.2.1.17), encoded by ECP030477713_RS20780 or ECP030477713_RS12755.
- 3-Oxodecanoyl-CoA + H+ + NADH ⇌ (S)-3-Hydroxydecanoyl-CoA + NAD+ in the cytosol. 3-hydroxyacyl-CoA dehydrogenase (3-oxodecanoyl-CoA) (EC 1.1.1.35), encoded by (ECP030477713_RS12755 or ECP030477713_RS20780) and unknown gene.
- (S)-3-Hydroxydecanoyl-CoA ⇌ trans-Dec-2-enoyl-CoA + H2O in the cytosol. 3-hydroxyacyl-CoA dehydratase (3-hydroxydecanoyl-CoA) (EC 4.2.1.17), encoded by ECP030477713_RS20780 or ECP030477713_RS12755.
- 3-Oxododecanoyl-CoA + H+ + NADH ⇌ (S)-3-Hydroxydodecanoyl-CoA + NAD+ in the cytosol. 3-hydroxyacyl-CoA dehydrogenase (3-oxododecanoyl-CoA) (EC 1.1.1.35), encoded by unknown gene and (ECP030477713_RS12755 or ECP030477713_RS20780).
- (S)-3-Hydroxydodecanoyl-CoA ⇌ trans-Dodec-2-enoyl-CoA + H2O in the cytosol. 3-hydroxyacyl-CoA dehydratase (3-hydroxydodecanoyl-CoA) (EC 4.2.1.17), encoded by ECP030477713_RS12755 or ECP030477713_RS20780.
- 3-Oxotetradecanoyl-CoA + H+ + NADH ⇌ (S)-3-Hydroxytetradecanoyl-CoA + NAD+ in the cytosol. 3-hydroxyacyl-CoA dehydrogenase (3-oxotetradecanoyl-CoA) (EC 1.1.1.35), encoded by unknown gene and (ECP030477713_RS12755 or ECP030477713_RS20780).
- (S)-3-Hydroxytetradecanoyl-CoA ⇌ H2O + trans-Tetradec-2-enoyl-CoA in the cytosol. 3-hydroxyacyl-CoA dehydratase (3-hydroxytetradecanoyl-CoA) (EC 4.2.1.17), encoded by ECP030477713_RS20780 or ECP030477713_RS12755.
- 3-oxopalmitoyl-CoA(4-) + H+ + NADH ⇌ (S)-3-Hydroxyhexadecanoyl-CoA + NAD+ in the cytosol. 3-hydroxyacyl-CoA dehydrogenase (3-oxohexadecanoyl-CoA) (EC 1.1.1.35), encoded by unknown gene and (ECP030477713_RS20780 or ECP030477713_RS12755).
- (S)-3-Hydroxyhexadecanoyl-CoA ⇌ H2O + trans-Hexadec-2-enoyl-CoA in the cytosol. 3-hydroxyacyl-CoA dehydratase (3-hydroxyhexadecanoyl-CoA) (EC 4.2.1.17), encoded by ECP030477713_RS20780 or ECP030477713_RS12755.
- (3S)-3-Hydroxyadipyl-CoA + NAD+ → H+ + NADH + 3-Oxoadipyl-CoA in the cytosol. 3-hydroxyadipyl-CoA dehydrogenase (NADH) (EC 1.1.1.35), encoded by unknown gene and (ECP030477713_RS20780 or ECP030477713_RS12755).
- Acetyl-ACP + H+ + Malonyl-[acyl-carrier protein] → acyl carrier protein + Acetoacetyl-ACP + CO2 in the cytosol. beta-ketoacyl-ACP synthase (EC 2.3.1.41), encoded by (ECP030477713_RS06320 and ECP030477713_RS06300) or ECP030477713_RS12670.
- Acetoacetyl-ACP + H+ + NADPH ⇌ (3R)-3-Hydroxyacyl-[acyl-carrier protein] + NADP+ in the cytosol. 3-oxoacyl-[acyl-carrier-protein] reductase (n-C4:0) (EC 1.1.1.100), encoded by ECP030477713_RS06310 or ECP030477713_RS22715.
- (3R)-3-Hydroxyacyl-[acyl-carrier protein] → But-2-enoyl-[acyl-carrier protein] + H2O in the cytosol. 3-hydroxyacyl-[acyl-carrier-protein] dehydratase (n-C4:0) (EC 4.2.1.59), no gene assigned.
- But-2-enoyl-[acyl-carrier protein] + H+ + NADH → Butyryl-ACP (n-C4:0ACP) + NAD+ in the cytosol. enoyl-[acyl-carrier-protein] reductase (NADH) (n-C4:0) (EC 1.3.1.9), encoded by ECP030477713_RS07385.
- Butyryl-ACP (n-C4:0ACP) + H+ + Malonyl-[acyl-carrier protein] → 3-Oxohexanoyl-[acyl-carrier protein] + acyl carrier protein + CO2 in the cytosol. 3-oxoacyl-[acyl-carrier-protein] synthase (n-C6:0) (EC 2.3.1.41), encoded by (ECP030477713_RS06320 and ECP030477713_RS06300) or ECP030477713_RS12670.
- 3-Oxohexanoyl-[acyl-carrier protein] + H+ + NADPH ⇌ (R)-3-Hydroxyhexanoyl-[acyl-carrier protein] + NADP+ in the cytosol. 3-oxoacyl-[acyl-carrier-protein] reductase (n-C6:0) (EC 1.1.1.100), encoded by ECP030477713_RS06310 or ECP030477713_RS22715.
- (R)-3-Hydroxyhexanoyl-[acyl-carrier protein] → H2O + trans-Hex-2-enoyl-[acyl-carrier protein] in the cytosol. 3-hydroxyacyl-[acyl-carrier-protein] dehydratase (n-C6:0) (EC 4.2.1.59), no gene assigned.
- H+ + NADH + trans-Hex-2-enoyl-[acyl-carrier protein] → Hexanoyl-ACP (n-C6:0ACP) + NAD+ in the cytosol. enoyl-[acyl-carrier-protein] reductase (NADH) (n-C6:0) (EC 1.3.1.9), encoded by ECP030477713_RS07385.
- H+ + Hexanoyl-ACP (n-C6:0ACP) + Malonyl-[acyl-carrier protein] → 3-Oxooctanoyl-[acyl-carrier protein] + acyl carrier protein + CO2 in the cytosol. 3-oxoacyl-[acyl-carrier-protein] synthase (n-C8:0) (EC 2.3.1.41), encoded by (ECP030477713_RS06320 and ECP030477713_RS06300) or ECP030477713_RS12670.
- 3-Oxooctanoyl-[acyl-carrier protein] + H+ + NADPH ⇌ (R)-3-Hydroxyoctanoyl-[acyl-carrier protein] + NADP+ in the cytosol. 3-oxoacyl-[acyl-carrier-protein] reductase (n-C8:0) (EC 1.1.1.100), encoded by ECP030477713_RS22715 or ECP030477713_RS06310.
- (R)-3-Hydroxyoctanoyl-[acyl-carrier protein] → H2O + trans-Oct-2-enoyl-[acyl-carrier protein] in the cytosol. 3-hydroxyacyl-[acyl-carrier-protein] dehydratase (n-C8:0) (EC 4.2.1.59), no gene assigned.
- H+ + NADH + trans-Oct-2-enoyl-[acyl-carrier protein] → NAD+ + Octanoyl-ACP (n-C8:0ACP) in the cytosol. enoyl-[acyl-carrier-protein] reductase (NADH) (n-C8:0) (EC 1.3.1.9), encoded by ECP030477713_RS07385.
- H+ + Malonyl-[acyl-carrier protein] + Octanoyl-ACP (n-C8:0ACP) → 3-Oxodecanoyl-[acyl-carrier protein] + acyl carrier protein + CO2 in the cytosol. 3-oxoacyl-[acyl-carrier-protein] synthase (n-C10:0) (EC 2.3.1.41), encoded by (ECP030477713_RS06320 and ECP030477713_RS06300) or ECP030477713_RS12670.
- 3-Oxodecanoyl-[acyl-carrier protein] + H+ + NADPH ⇌ (R)-3-Hydroxydecanoyl-[acyl-carrier protein] + NADP+ in the cytosol. 3-oxoacyl-[acyl-carrier-protein] reductase (n-C10:0) (EC 1.1.1.100), encoded by ECP030477713_RS22715 or ECP030477713_RS06310.
- (R)-3-Hydroxydecanoyl-[acyl-carrier protein] → H2O + trans-Dec-2-enoyl-[acyl-carrier protein] in the cytosol. 3-hydroxyacyl-[acyl-carrier-protein] dehydratase (n-C10:0) (EC 4.2.1.59), no gene assigned.
- H+ + NADH + trans-Dec-2-enoyl-[acyl-carrier protein] → Decanoyl-ACP (n-C10:0ACP) + NAD+ in the cytosol. enoyl-[acyl-carrier-protein] reductase (NADH) (n-C10:0) (EC 1.3.1.9), encoded by ECP030477713_RS07385.
- Decanoyl-ACP (n-C10:0ACP) + H+ + Malonyl-[acyl-carrier protein] → 3-Oxododecanoyl-[acyl-carrier protein] + acyl carrier protein + CO2 in the cytosol. 3-oxoacyl-[acyl-carrier-protein] synthase (n-C12:0) (EC 2.3.1.41), encoded by (ECP030477713_RS06300 and ECP030477713_RS06320) or ECP030477713_RS12670.
- 3-Oxododecanoyl-[acyl-carrier protein] + H+ + NADPH ⇌ (R)-3-Hydroxydodecanoyl-[acyl-carrier protein] + NADP+ in the cytosol. 3-oxoacyl-[acyl-carrier-protein] reductase (n-C12:0) (EC 1.1.1.100), encoded by ECP030477713_RS06310 or ECP030477713_RS22715.
- (R)-3-Hydroxydodecanoyl-[acyl-carrier protein] → H2O + trans-Dodec-2-enoyl-[acyl-carrier protein] in the cytosol. 3-hydroxyacyl-[acyl-carrier-protein] dehydratase (n-C12:0) (EC 4.2.1.59), no gene assigned.
- H+ + NADH + trans-Dodec-2-enoyl-[acyl-carrier protein] → Dodecanoyl-ACP (n-C12:0ACP) + NAD+ in the cytosol. enoyl-[acyl-carrier-protein] reductase (NADH) (n-C12:0) (EC 1.3.1.9), encoded by ECP030477713_RS07385.
- Dodecanoyl-ACP (n-C12:0ACP) + H+ + Malonyl-[acyl-carrier protein] → 3-Oxotetradecanoyl-[acyl-carrier protein] + acyl carrier protein + CO2 in the cytosol. 3-oxoacyl-[acyl-carrier-protein] synthase (n-C14:0) (EC 2.3.1.41), encoded by (ECP030477713_RS06300 and ECP030477713_RS06320) or ECP030477713_RS12670.
- 3-Oxotetradecanoyl-[acyl-carrier protein] + H+ + NADPH ⇌ (R)-3-Hydroxytetradecanoyl-[acyl-carrier protein] + NADP+ in the cytosol. 3-oxoacyl-[acyl-carrier-protein] reductase (n-C14:0) (EC 1.1.1.100), encoded by ECP030477713_RS22715 or ECP030477713_RS06310.
- (R)-3-Hydroxytetradecanoyl-[acyl-carrier protein] → H2O + trans-Tetradec-2-enoyl-[acyl-carrier protein] in the cytosol. 3-hydroxyacyl-[acyl-carrier-protein] dehydratase (n-C14:0) (EC 4.2.1.59), no gene assigned.
- H+ + NADH + trans-Tetradec-2-enoyl-[acyl-carrier protein] → Myristoyl-ACP (n-C14:0ACP) + NAD+ in the cytosol. enoyl-[acyl-carrier-protein] reductase (NADH) (n-C14:0) (EC 1.3.1.9), encoded by ECP030477713_RS07385.
- H+ + Malonyl-[acyl-carrier protein] + Myristoyl-ACP (n-C14:0ACP) → 3-Oxohexadecanoyl-[acyl-carrier protein] + acyl carrier protein + CO2 in the cytosol. 3-oxoacyl-[acyl-carrier-protein] synthase (n-C16:0) (EC 2.3.1.41), encoded by (ECP030477713_RS06300 and ECP030477713_RS06320) or ECP030477713_RS12670.
- 3-Oxohexadecanoyl-[acyl-carrier protein] + H+ + NADPH ⇌ R-3-hydroxypalmitoyl-[acyl-carrier protein] + NADP+ in the cytosol. 3-oxoacyl-[acyl-carrier-protein] reductase (n-C16:0) (EC 1.1.1.100), encoded by ECP030477713_RS22715 or ECP030477713_RS06310.
- R-3-hydroxypalmitoyl-[acyl-carrier protein] → H2O + trans-Hexadec-2-enoyl-[acyl-carrier protein] in the cytosol. 3-hydroxyacyl-[acyl-carrier-protein] dehydratase (n-C16:0) (EC 4.2.1.59), no gene assigned.
- H+ + NADH + trans-Hexadec-2-enoyl-[acyl-carrier protein] → NAD+ + Palmitoyl-ACP (n-C16:0ACP) in the cytosol. enoyl-[acyl-carrier-protein] reductase (NADH) (n-C16:0) (EC 1.3.1.9), encoded by ECP030477713_RS07385.
- H+ + Malonyl-[acyl-carrier protein] + Palmitoyl-ACP (n-C16:0ACP) → 3-Oxooctadecanoyl-[acyl-carrier protein] + acyl carrier protein + CO2 in the cytosol. 3-oxoacyl-[acyl-carrier-protein] synthase (n-C18:0) (EC 2.3.1.41), encoded by ECP030477713_RS06300 and ECP030477713_RS06320.
- 3-Oxooctadecanoyl-[acyl-carrier protein] + H+ + NADPH ⇌ (R)-3-Hydroxyoctadecanoyl-[acyl-carrier protein] + NADP+ in the cytosol. 3-oxoacyl-[acyl-carrier-protein] reductase (n-C18:0) (EC 1.1.1.100), encoded by ECP030477713_RS06310 or ECP030477713_RS22715.
- (R)-3-Hydroxyoctadecanoyl-[acyl-carrier protein] → H2O + trans-octadec-2-enoyl-[acyl-carrier protein] in the cytosol. 3-hydroxyacyl-[acyl-carrier-protein] dehydratase (n-C18:0) (EC 4.2.1.59), no gene assigned.
- H+ + NADH + trans-octadec-2-enoyl-[acyl-carrier protein] → NAD+ + Octadecanoyl-ACP (n-C18:0ACP) in the cytosol. enoyl-[acyl-carrier-protein] reductase (NADH) (n-C18:0) (EC 1.3.1.9), encoded by ECP030477713_RS07385.